# Cardiolipin Biosynthesis CL(i-13:0/19:0/24:0/i-24:0) (SMP0710495)

Organism: Rattus norvegicus
Category: Metabolite Pathway / Metabolic
Propagated by homology from SMP0245593

## Description
Cardiolipin (CL) is an important component of the inner mitochondrial membrane where it constitutes about 20% of the total lipid composition. It is essential for the optimal function of numerous enzymes that are involved in mitochondrial energy metabolism (Wikipedia). Cardiolipin biosynthesis occurs mainly in the mitochondria, but there also exists an alternative synthesis route for CDP-diacylglycerol that takes place in the endoplasmic reticulum. This second route may supplement this pathway. All membrane-localized enzymes are coloured dark green in the image. First, dihydroxyacetone phosphate (or glycerone phosphate) from glycolysis is used by the cytosolic enzyme glycerol-3-phosphate dehydrogenase [NAD(+)] to synthesize sn-glycerol 3-phosphate. Second, the mitochondrial outer membrane enzyme glycerol-3-phosphate acyltransferase esterifies an acyl-group to the sn-1 position of sn-glycerol 3-phosphate to form 1-acyl-sn-glycerol 3-phosphate (lysophosphatidic acid or LPA). Third, the enzyme 1-acyl-sn-glycerol-3-phosphate acyltransferase converts LPA into phosphatidic acid (PA or 1,2-diacyl-sn-glycerol 3-phosphate) by esterifying an acyl-group to the sn-2 position of the glycerol backbone. PA is then transferred to the inner mitochondrial membrane to continue cardiolipin synthesis. Fourth, magnesium-dependent phosphatidate cytidylyltransferase catalyzes the conversion of PA into CDP-diacylglycerol. Fifth, CDP-diacylglycerol--glycerol-3-phosphate 3-phosphatidyltransferase synthesizes phosphatidylglycerophosphate (PGP). Sixth, phosphatidylglycerophosphatase and protein-tyrosine phosphatase dephosphorylates PGP to form phosphatidylglycerol (PG). Last, cardiolipin synthase catalyzes the synthesis of cardiolipin by transferring a phosphatidyl group from a second CDP-diacylglycerol to PG. It requires a divalent metal cation cofactor.

## References
PMID 15057822, PMID 22673903, PMID 15489334, PMID 15632090